MetaCyc:uracil degradation I (reductive) in an organism or community that the file does not name
Subsystem of Model Exported from COBRA Toolbox (emilpaulitz/PCM), a genome-scale metabolic model of an organism or community that the file does not name. It holds 3 reactions and 2 genes.

- NADP+ + 5,6-Dihydrouracil ⇌ NADPH + H+, proton + Uracil in the chloroplast. 5,6-Dihydrouracil:NADP+ oxidoreductase (EC 1.3.1.2), encoded by LOC116262078 or lcl_NC_045147.1_prot_XP_031496996.1_1407.
- H2O, water + H+, proton + 3-Ureidopropionate → CO2, carbon dioxide + Ammonia + beta-Alanine in the chloroplast. 3-ureidopropanoate amidohydrolase (EC 3.5.1.6), encoded by unknown gene. Evidence and GPR from Uniprot or BRENDA
- H2O, water + 5,6-Dihydrouracil ⇌ 3-Ureidopropionate in the chloroplast. 5,6-dihydrouracil amidohydrolase (EC 3.5.2.2), encoded by unknown gene. Evidence and GPR from Uniprot or BRENDA